# Selenocompound metabolism - Streptomyces sp. 11-1-2
KEGG pathway strq00450
Organism: Streptomyces sp. 11-1-2 (Prokaryotes > Bacteria > Actinomycetota > Streptomyces)
The steps and any description are KEGG's general ones. This genome's genes are matched to them by orthology.
Only part of this genome's gene assignments is listed here.
Class: Metabolism > Metabolism of other amino acids

[Reactions]
* Selenate => Adenylyl selenate. ATP + Selenate <=> Diphosphate + Adenylyl selenate (R04929, EC 2.7.7.4). Catalysed by sulfate adenylyltransferase subunit 1: CGL27_39030.
* Selenohomocysteine => L-Selenomethionine. Selenohomocysteine + 5-Methyltetrahydropteroyltri-L-glutamate <=> L-Selenomethionine + Tetrahydropteroyltri-L-glutamate (R09365, EC 2.1.1.13). Catalysed by 5-methyltetrahydrofolate--homocysteine methyltransferase: metH (CGL27_11725).
